Transport, ER membrane to mitochondrial membrane in Yarrowia lipolytica
Subsystem of v4.1.2 (Halion1/dFBA-Y.lipo), a genome-scale metabolic model of Yarrowia lipolytica. It holds 4 reactions.

reaction | equation | compartment | EC | gene rule | PMID
phosphatidate transport, ER membrane-mitochondrial membrane | phosphatidate [endoplasmic reticulum membrane] <-> phosphatidate [mitochondrial membrane] | several | - | - | -
phosphatidyl-L-serine transport, ER membrane-mitochondrial membrane | phosphatidyl-L-serine [endoplasmic reticulum membrane] <-> phosphatidyl-L-serine [mitochondrial membrane] | several | - | - | -
phosphatidylethanolamine transport, mitochondrial membrane-ER membrane | phosphatidylethanolamine [mitochondrial membrane] <-> phosphatidylethanolamine [endoplasmic reticulum membrane] | several | - | - | -
phosphatidylcholine transport, ER membrane-mitochondrial membrane | phosphatidylcholine [endoplasmic reticulum membrane] <-> phosphatidylcholine [mitochondrial membrane] | several | - | - | -